One subsystem of TrL1_transposed_filled_constrained (YahyaFarooqi/AntiGEM), a genome-scale metabolic model of Bacillus subtilis subsp. subtilis str. 168: 5 reactions and 4 genes.
The model file names no subsystems; reactions are grouped by the subsystem or pathway that their identifiers have in BiGG, VMH, KEGG or MetaCyc, so a group may be only a fragment of its pathway.

1. Glycerol kinase, EC 2.7.1.30
   ATP + Glycerol => ADP + Glycerol 3-phosphate + H+  (cytosol)
   Genes: glpK [BSU09290]

2. Deoxyribose-phosphate aldolase, EC 4.1.2.4
   Acetaldehyde + Glyceraldehyde 3-phosphate => 2-Deoxy-D-ribose 5-phosphate  (cytosol)
   Genes: deoC [BSU39420]

3. Phosphopentomutase 2 (deoxyribose), EC 5.4.2.7
   2-Deoxy-D-ribose 5-phosphate => 2-Deoxy-D-ribose 1-phosphate  (cytosol)
   Genes: deoB [BSU23500]

4. Phosphopentomutase, EC 5.4.2.7, 5.4.2.2
   Alpha-D-Ribose 5-phosphate => Alpha-D-Ribose 1-phosphate  (cytosol)
   Genes: deoB [BSU23500]

5. Phosphoglucomutase, EC 5.4.2.2, 5.4.2.8, 5.4.2.5
   D-Glucose 6-phosphate => D-Glucose 1-phosphate  (cytosol)
   Genes: glmM [BSU01770]

Subsystem: Alternate Carbon Metabolism